One subsystem of Path2Models BMID000000141720, a genome-scale metabolic model of Pseudoalteromonas atlantica (strain T6c / ATCC BAA-1087): 11 reactions and 12 genes.
The model assigns no subsystems; reactions are grouped by the KEGG pathway of their KEGG reaction, so a group may be only a fragment of its pathway. Arrows are two-way because the pipeline did not curate directions.

1. Hydrogen selenide:NADP+ oxidoreductase, EC 1.8.1.2, 1.8.1.9
   2 H(+) + 3 H2O + 3 NADP(+) + hydrogen selenide <=> 5 H(+) + selenous acid + 3 NADPH  (intracellular)
   Genes: Patl_2370
   KEGG R03596

2. R09367
   H(+) + selenous acid + 4 glutathione <=> glutathione disulfide(2-) + 3 H2O + selenodiglutathione(2-)  (intracellular)
   KEGG R09367

3. L-selenocysteine selenide-lyase (L-alanine-forming), EC 4.4.1.16
   H(+) + L-alanine zwitterion + an oxidized electron acceptor + hydrogen selenide <=> AH2 + L-selenocysteine zwitterion  (intracellular)
   Genes: Patl_1762 or MetaCyc_GHGT_1795_MONOMER
   KEGG R03599

4. O-phosphorylhomoserine:selenocysteine Se-(3-amino-3-carboxypropyl)transferase, EC 2.5.1.-, 2.5.1.48
   H(+) + O-phosphonato-L-homoserine(2-) + L-selenocysteine zwitterion <=> H(+) + L-selenocystathionine + phosphate  (intracellular)
   Genes: Patl_4021
   KEGG R04944

5. O4-succinyl-L-homoserine:L-selenocysteine Se-(3-amino-3-carboxypropyl)transferase, EC 2.5.1.48
   H(+) + L-selenocystathionine + succinate(2-) <=> L-selenocysteine zwitterion + O-succinyl-L-homoserinate(1-)  (intracellular)
   Genes: Patl_4021
   KEGG R04946

6. Selenocystathionine L-homocysteine-lyase (deaminating), EC 4.4.1.8
   2 H(+) + NH4(+) + pyruvate + selenohomocysteine <=> 2 H(+) + L-selenocystathionine + H2O  (intracellular)
   Genes: Patl_3628
   KEGG R04941

7. ATP:selenate adenylyltransferase, EC 2.7.7.4
   2 H(+) + selenic acid + ATP <=> 2 H(+) + diphosphate(3-) + adenosine 5'-phosphoselenate  (intracellular)
   Genes: Patl_1648 or Patl_1651 or MetaCyc_GHGT_1678_MONOMER or MetaCyc_GHGT_1681_MONOMER
   KEGG R04929

8. Selenomethionine:tRNAMet ligase (AMP-forming), EC 6.1.1.10
   diphosphate(3-) + AMP + Sem-tRNA(Met) <=> L-selenomethionine + ATP + tRNA(Met)  (intracellular)
   Genes: Patl_1897
   KEGG R04773

9. 5-methyltetrahydropteroyltri-L-glutamate:L-selenohomocysteine Se-methyltransferase, EC 2.1.1.13, 2.1.1.14
   5 H(+) + L-selenomethionine + tetrahydropteroyltri-L-glutamate(4-) <=> 5 H(+) + selenohomocysteine + 5-methyltetrahydropteroyltri-L-glutamate(4-)  (intracellular)
   Genes: Patl_0921 or MetaCyc_GHGT_936_MONOMER
   KEGG R09365

10. Se-methyl-L-selenocysteine methaneselenol-lyase (deaminating; pyruvate-forming), EC 4.4.1.16
   H2O + Se-methyl-L-selenocysteine zwitterion <=> NH4(+) + pyruvate + methylselenol  (intracellular)
   Genes: Patl_1762
   KEGG R09366

11. methaneselenol:NADP+ oxidoreductase, EC 1.8.1.9
   2 H2O + 2 NADP(+) + methylselenol <=> 2 H(+) + Methylselenic acid + 2 NADPH  (intracellular)
   Genes: Patl_2370
   KEGG R09372

Genes: Patl_2370, Patl_1897, Patl_4021, Patl_1762, MetaCyc_GHGT_1795_MONOMER, Patl_1648, Patl_1651, MetaCyc_GHGT_1678_MONOMER, MetaCyc_GHGT_1681_MONOMER, Patl_3628, Patl_0921, MetaCyc_GHGT_936_MONOMER

Subsystem: Selenocompound metabolism